photorespiration II in an organism or community that the file does not name
Subsystem of GCA_000020225.1 (dienerlab/2026_strain_course), a genome-scale metabolic model of an organism or community that the file does not name. It holds 6 reactions and 4 genes.

1. Glycolate:NAD+ oxidoreductase (rxn00512_c0), EC 1.1.1.29
   NAD + Glycolate -> H+ + Glyoxalate + NADH  (cytosol)

2. D-Glycerate:NAD+ 2-oxidoreductase (rxn01011_c0), EC 1.1.1.29
   NAD + Glycerate <-> H+ + NADH + Hydroxypyruvate  (cytosol)

3. 2-Phospho-D-glycerate 2,3-phosphomutase (rxn01106_c0), EC 5.4.2.12
   2-Phospho-D-glycerate <-> 3-Phosphoglycerate  (cytosol)
   Genes: CP001071_1_311 or CP001071_1_776

4. 5,10-Methylenetetrahydrofolate:glycine hydroxymethyltransferase (rxn00692_c0), EC 2.1.2.1
   H2O + Glycine + 5-10-Methylenetetrahydrofolate <-> L-Serine + Tetrahydrofolate  (cytosol)
   Genes: CP001071_1_1633

5. 5,10-methylenetetrahydromethanopterin:glycine hydroxymethyltransferase (rxn15964_c0), EC 2.1.2.1
   L-Serine + H4MPT -> H2O + Glycine + 5,10-Methylenetetrahydromethanopterin  (cytosol)
   Genes: CP001071_1_1633 Closed in the default model.

6. glycine synthase (rxn00908_c0), EC 1.4.4.2
   NAD + Glycine + Tetrahydrofolate -> CO2 + NH3 + NADH + 5-10-Methylenetetrahydrofolate  (cytosol)
   Genes: CP001071_1_451